Selenocompound metabolism in Mycobacterium gilvum (strain PYR-GCK)
Subsystem of Path2Models BMID000000141073, a genome-scale metabolic model of Mycobacterium gilvum (strain PYR-GCK). It holds 11 reactions and 12 genes.
The model assigns no subsystems; reactions are grouped by the KEGG pathway of their KEGG reaction, so a group may be only a fragment of its pathway. Arrows are two-way because the pipeline did not curate directions.

reaction | equation | compartment | EC | gene rule | PMID
MNXR15372_i: Hydrogen selenide:NADP+ oxidoreductase | 2 H(+) + 3 H2O + 3 NADP(+) + hydrogen selenide <=> 5 H(+) + selenous acid + 3 NADPH | intracellular | 1.8.1.2, 1.8.1.9 | Mflv_0839 or Mflv_5003 | -
MNXR61124_i: R09367 | H(+) + selenous acid + 4 glutathione <=> glutathione disulfide(2-) + 3 H2O + selenodiglutathione(2-) | intracellular | - | - | -
MNXR57189_i: L-selenocysteine selenide-lyase (L-alanine-forming) | H(+) + L-alanine zwitterion + an oxidized electron acceptor + hydrogen selenide <=> AH2 + L-selenocysteine zwitterion | intracellular | 4.4.1.16 | Mflv_3674 or MetaCyc_GHK8_3716_MONOMER | -
MNXR15849_i: O-phosphorylhomoserine:selenocysteine Se-(3-amino-3-carboxypropyl)transferase | H(+) + O-phosphonato-L-homoserine(2-) + L-selenocysteine zwitterion <=> H(+) + L-selenocystathionine + phosphate | intracellular | 2.5.1.-, 2.5.1.48 | Mflv_2046 | -
MNXR11613_i: O4-succinyl-L-homoserine:L-selenocysteine Se-(3-amino-3-carboxypropyl)transferase | H(+) + L-selenocystathionine + succinate(2-) <=> L-selenocysteine zwitterion + O-succinyl-L-homoserinate(1-) | intracellular | 2.5.1.48 | Mflv_2046 | -
MNXR55908_i: ATP:selenate adenylyltransferase | 2 H(+) + selenic acid + ATP <=> 2 H(+) + diphosphate(3-) + adenosine 5'-phosphoselenate | intracellular | 2.7.7.4 | Mflv_2271 or Mflv_2272 or MetaCyc_GHK8_2292_MONOMER or MetaCyc_GHK8_2293_MONOMER | -
MNXR59708_i: Selenomethionine:tRNAMet ligase (AMP-forming) | diphosphate(3-) + AMP + Sem-tRNA(Met) <=> L-selenomethionine + ATP + tRNA(Met) | intracellular | 6.1.1.10 | Mflv_1930 | -
MNXR59707_i: Selenomethionine methanethiol-lyase (deaminating) | NH4(+) + 2-oxobutanoate + methylselenol <=> L-selenomethionine + H2O | intracellular | 4.4.1.1, 4.4.1.11 | Mflv_4220 | -
MNXR61122_i: 5-methyltetrahydropteroyltri-L-glutamate:L-selenohomocysteine Se-methyltransferase | 5 H(+) + L-selenomethionine + tetrahydropteroyltri-L-glutamate(4-) <=> 5 H(+) + selenohomocysteine + 5-methyltetrahydropteroyltri-L-glutamate(4-) | intracellular | 2.1.1.13, 2.1.1.14 | Mflv_3053 | -
MNXR61123_i: Se-methyl-L-selenocysteine methaneselenol-lyase (deaminating; pyruvate-forming) | H2O + Se-methyl-L-selenocysteine zwitterion <=> NH4(+) + pyruvate + methylselenol | intracellular | 4.4.1.16 | Mflv_3674 | -
MNXR61128_i: methaneselenol:NADP+ oxidoreductase | 2 H2O + 2 NADP(+) + methylselenol <=> 2 H(+) + Methylselenic acid + 2 NADPH | intracellular | 1.8.1.9 | Mflv_0839 or Mflv_5003 | -